Fatty Acid Biosynthesis (SMP0431483)

Organism: Bacteroides nordii CL02T12C05
Category: Metabolite Pathway / Metabolic
Propagated by homology from SMP0000919

Description:
The fatty acid biosynthesis starts from acetyl-CoA reacting either with a holo-[acp] through a 3-oxoacyl-[acp] synthase 3 resulting in an acetyl-[acp] or react with hydrogen carbonate through an ATP driven acetyl-CoA carboxylase resulting in a malonyl-CoA. Malonyl-CoA reacts with a holo-acp] through a malonyl-CoA-ACP transacylase resulting in a malonyl-[acp]. This compound can react with a KASI protein resulting in an acetyl-[acp]. A malonyl-[acp] can also react with an acetyl-[acp] through KASI and KASII or with acetyl-CoA through a beta-ketoacyl-ACP synthase to produce an acetoacetyl-[acp]. An acetoacetyl-[acp] is also known as a 3-oxoacyl-[acp]. A 3-oxoacyl-[acp] is reduced through a NDPH mediated 3-oxoacyl-[acp] reductase resulting in a (3R)-3-hydroxyacyl-[acp] (R3 hydroxydecanoyl-[acp]) which can either join the fatty acid metabolism, be dehydrated by an 3R-hydroxymyristoyl-[acp] dehydratase to produce a trans-2-enoyl-[acp] or be dehydrated by a hydroxydecanoyl-[acp] to produce a trans-delta2 decenoyl-[acp]. Trans-2-enoyl-[acp] is reduced by a NADH driven enoyl-[acp] reductase resulting in a 2,3,4-saturated fatty acyl-[acp]. This product then reacts with malonyl-[acp] through KASI and KASII resulting in a holo-acyl carrier protein and a 3- oxoacyl-[acp]. Trans-delta2 decenoyl-[acp] reacts with a 3-hydroxydecanoyl-[acp] dehydrase producing a cis-delta 3-decenoyl-ACP. This product then reacts with KASI to produce a 3-oxo-cis-delta5-dodecenoyl-[acp], which in turn is reduced by a NADPH driven 3-oxoacyl-[acp] resulting in a 3R-hydroxy cis delta5-dodecenoyl-acp. This product is dehydrated by a (3R)-hydroxymyristoyl-[acp] dehydratase resulting in a trans-delta 3- cis-delta 5-dodecenoyl-[acp] which in turn is reduced by a NADH driven enoyl-[acp] reductase resulting in a cis-delta5-dodecenoyl-acp which becomes a metabolite of fatty acid metabolism